One subsystem of Model Exported from COBRA Toolbox (emilpaulitz/PCM), a genome-scale metabolic model of an organism or community that the file does not name: 3 reactions.

- H2O, water + 3-Cyano-L-alanine => L-Asparagine in the chloroplast. L-asparagine hydro-lyase (3-cyanoalanine-forming), no gene assigned. Evidence and GPR from Uniprot or BRENDA
- Cysteine + Hydrogen cyanide => H+, proton + 3-Cyano-L-alanine + Hydrosulfide in the chloroplast. L-cysteine hydrogen-sulfide-lyase (adding HCN), no gene assigned. Evidence and GPR from Uniprot or BRENDA
- H+, proton + 3-Cyano-L-alanine + Hydrosulfide => Cysteine + Hydrogen cyanide in the chloroplast. L-cysteine hydrogen-sulfide-lyase (adding HCN) (reversible), no gene assigned. Evidence and GPR from Uniprot or BRENDA

Subsystem: MetaCyc:cyanide detoxification I